Purine catabolism in Enterococcus faecium EnGen0321
Subsystem of AGORA2 Enterococcus faecium EnGen0321, a genome-scale metabolic model of Enterococcus faecium EnGen0321, version 2.01. It holds 15 reactions and 18 genes.

1. 5aizc decarboxylase, EC 4.1.1.21
   5-amino-1-(5-phospho-D-ribosyl)imidazole-4-carboxylate + H+ => 5-amino-1-(5-phospho-D-ribosyl)imidazole + CO2  (cytosol)
   Genes: (UKM_RS17445 and UKM_RS17450) or UKM_RS17445 or UKM_RS17450 or (WP_002287561.1 or tdc [WP_002286400.1])

2. 5-Hydroxyisourate amidohydrolase
   5-Hydroxyisourate + H2O <=> 5-Hydroxy-2-oxo-4-ureido-2,5-dihydro-1H-imidazole-5-carboxylate + H+  (cytosol)
   Genes: UKM_RS16710 or E6A31_RS06350 [WP_002288875.1]

3. Adenosine Deaminase, EC 3.5.4.4
   Adenosine + H2O + H+ => Inosine + Ammonium  (cytosol)
   Genes: E6A31_RS07725 [WP_002300943.1]

4. Purine-Nucleoside Phosphorylase (Inosine), EC 2.4.2.1, 2.4.2.15
   Inosine + phosphate <=> Hypoxanthine + alpha-D-Ribose 1-phosphate  (cytosol)
   Genes: (UKM_RS04270 or UKM_RS04275) or (E6A31_RS00285 [WP_002289198.1] or deoD [WP_002289197.1])

5. Purine-Nucleoside Phosphorylase (Deoxyinosine), EC 2.4.2.1, 2.4.2.4
   Deoxyinosine + phosphate <=> 2-Deoxy-D-ribose 1-phosphate + Hypoxanthine  (cytosol)
   Genes: (UKM_RS04275 or UKM_RS04270) or (E6A31_RS00285 [WP_002289198.1] or deoD [WP_002289197.1])

6. Purine-Nucleoside Phosphorylase (Deoxyadenosine), EC 2.4.2.1
   2-deoxyadenosine + phosphate <=> 2-Deoxy-D-ribose 1-phosphate + Adenine  (cytosol)
   Genes: (UKM_RS04270 or UKM_RS04275) or (E6A31_RS00285 [WP_002289198.1] or deoD [WP_002289197.1])

7. Purine-Nucleoside Phosphorylase (Deoxyguanosine), EC 2.4.2.1, 2.4.2.4
   Deoxyguanosine + phosphate <=> 2-Deoxy-D-ribose 1-phosphate + Guanine  (cytosol)
   Genes: (UKM_RS04270 or UKM_RS04275) or (deoD [WP_002289197.1] or E6A31_RS00285 [WP_002289198.1])

8. Guanine Deaminase, EC 3.5.4.3
   Guanine + H2O + H+ => Ammonium + Xanthine  (cytosol)
   Genes: E6A31_RS07725 [WP_002300943.1]

9. Xanthine hydrolysis
   H2O + Xanthine <=> 5-Ureido-4-imidazole carboxylate + H+  (cytosol)
   Genes: UKM_RS16355

10. xanthine phosphoribosyltransferase, EC 2.4.2.22, 2.4.2.8
   5-Phospho-alpha-D-ribose 1-diphosphate + Xanthine => Diphosphate + Xanthosine 5-phosphate  (cytosol)
   Genes: UKM_RS18965 or (UKM_RS17460 or E6A31_RS05590 [WP_002295469.1])

11. Purine-Nucleoside Phosphorylase (Guanosine), EC 2.4.2.1, 2.4.2.15
   Guanosine + phosphate <=> Guanine + alpha-D-Ribose 1-phosphate  (cytosol)
   Genes: (UKM_RS04270 or UKM_RS04275) or (deoD [WP_002289197.1] or E6A31_RS00285 [WP_002289198.1])

12. Purine nucleoside:orthophosphate ribosyltransferase
   Nebularine + phosphate <=> Purine + alpha-D-Ribose 1-phosphate  (cytosol)
   Genes: deoD [WP_002289197.1] or E6A31_RS00285 [WP_002289198.1]

13. Urate-3-ribonucleoside:orthophosphate D-ribosyltransferase
   phosphate + Urate-3-ribonucleoside <=> alpha-D-Ribose 1-phosphate + Urate  (cytosol)
   Genes: UKM_RS04230 or E6A31_RS00245 [WP_002289207.1]

14. adenosine hydrolase, EC 3.2.2.8
   Adenosine + H2O => Adenine + D-ribose  (cytosol)
   Genes: WP_002296444.1

15. N-Formiminoglycine hydroxylase
   N-Formimidoylglycine <=> 4-Imidazolone + H2O + H+  (cytosol)
   Genes: UKM_RS16355

Genes: UKM_RS17445, UKM_RS17450, WP_002287561.1, tdc, UKM_RS16710, E6A31_RS06350, E6A31_RS07725, WP_002296444.1, UKM_RS16355, deoD, E6A31_RS00285, UKM_RS04270, UKM_RS04275, UKM_RS04230, E6A31_RS00245, UKM_RS18965, UKM_RS17460, E6A31_RS05590